Tetrahydrobiopterin metabolism in Salmonella enterica subsp enterica serovar Enteritidis str 607308 16
Subsystem of AGORA2 Salmonella enterica subsp enterica serovar Enteritidis str 607308 16, a genome-scale metabolic model of Salmonella enterica subsp enterica serovar Enteritidis str 607308 16, version 2.01. It holds 3 reactions and 2 genes.

- 6,7-dihydrobiopterin + H+ + NADH → NAD+ + 5,6,7,8-tetrahydrobiopterin in the cytosol. 6, 7-Dihydropteridine Reductase (EC 1.5.1.34), encoded by SEEE0816_RS35190.
- GTP + H2O → 7,8-dihydroneopterin 3-triphosphate(4-) + Formate + H+ in the cytosol. GTP Cyclohydrolase I (EC 3.5.4.16), encoded by 887068.3.2124_1.peg.
- 6,7-dihydrobiopterin + H+ + NADPH → NADP+ + 5,6,7,8-tetrahydrobiopterin in the cytosol. NADPH:6, 7-Dihydropteridine Oxidoreductase Ec:1.5.1.34, encoded by SEEE0816_RS35190.